One subsystem of Path2Models BMID000000141985, a genome-scale metabolic model of Actinobacillus pleuropneumoniae serotype 3 (strain JL03): 1 reaction and 6 genes.
The model assigns no subsystems; reactions are grouped by the KEGG pathway of their KEGG reaction, so a group may be only a fragment of its pathway. Arrows are two-way because the pipeline did not curate directions.

1. Urea amidohydrolase, EC 3.5.1.5
   2 H(+) + urea + H2O <-> CO(2) + 2 NH4(+)  (intracellular)
   Genes: APJL_1649 or APJL_1650 or APJL_1651 or MetaCyc_GIX7_1684_MONOMER or MetaCyc_GIX7_1685_MONOMER or MetaCyc_GIX7_1686_MONOMER

Genes: APJL_1649, APJL_1650, APJL_1651, MetaCyc_GIX7_1684_MONOMER, MetaCyc_GIX7_1685_MONOMER, MetaCyc_GIX7_1686_MONOMER

Subsystem: Atrazine degradation